Purine and Pyrimidine Biosynthesis in an organism or community that the file does not name
Subsystem of SRR9274653.asm1 (Gibbons-Lab/2021_microbiome_course_data), a genome-scale metabolic model of an organism or community that the file does not name. It holds 28 reactions and 31 genes.
The model file names no subsystems; reactions are grouped by the subsystem or pathway that their identifiers have in BiGG, VMH, KEGG or MetaCyc, so a group may be only a fragment of its pathway.

1. Adenylosuccinate synthase, EC 6.3.4.4
   L-Aspartate + GTP + IMP -> N6-(1,2-Dicarboxyethyl)-AMP + GDP + 2 H+ + Phosphate  (cytosol)
   Genes: k141_0_74

2. Adenylsuccinate lyase, EC 4.3.2.2
   N6-(1,2-Dicarboxyethyl)-AMP <-> AMP + Fumarate  (cytosol)
   Genes: k141_28_42 or k141_30_344

3. Adenylosuccinate lyase, EC 4.3.2.2
   (S)-2-[5-Amino-1-(5-phospho-D-ribosyl)imidazole-4-carboxamido]succinate <-> 5-Amino-1-(5-Phospho-D-ribosyl)imidazole-4-carboxamide + Fumarate  (cytosol)
   Genes: k141_28_42 or k141_30_344

4. Phosphoribosylaminoimidazolecarboxamide formyltransferase, EC 2.1.2.3
   10-Formyltetrahydrofolate + 5-Amino-1-(5-Phospho-D-ribosyl)imidazole-4-carboxamide <-> 5-Formamido-1-(5-phospho-D-ribosyl)imidazole-4-carboxamide + 5,6,7,8-Tetrahydrofolate  (cytosol)
   Genes: k141_30_1

5. IMP cyclohydrolase, EC 2.1.2.3, 3.5.4.10
   H2O + IMP <-> 5-Formamido-1-(5-phospho-D-ribosyl)imidazole-4-carboxamide  (cytosol)
   Genes: k141_30_1

6. Phosphoribosylglycinamide formyltransferase, EC 2.1.2.2
   10-Formyltetrahydrofolate + N1-(5-Phospho-D-ribosyl)glycinamide <-> N2-Formyl-N1-(5-phospho-D-ribosyl)glycinamide + H+ + 5,6,7,8-Tetrahydrofolate  (cytosol)
   Genes: k141_30_374 or k141_30_380 or k141_30_381

7. Phosphoribosylformylglycinamidine synthase, EC 6.3.5.3
   ATP + N2-Formyl-N1-(5-phospho-D-ribosyl)glycinamide + L-Glutamine + H2O -> ADP + 2-(Formamido)-N1-(5-phospho-D-ribosyl)acetamidine + L-Glutamate + 2 H+ + Phosphate  (cytosol)
   Genes: k141_30_376

8. Phosphoribosylaminoimidazole synthase, EC 6.3.3.1
   ATP + 2-(Formamido)-N1-(5-phospho-D-ribosyl)acetamidine -> ADP + 5-amino-1-(5-phospho-D-ribosyl)imidazole + H+ + Phosphate  (cytosol)
   Genes: k141_30_380 or k141_30_381

9. Phosphoribosylaminoimidazole carboxylase, EC 6.3.4.18
   5-amino-1-(5-phospho-D-ribosyl)imidazole + ATP + Bicarbonate -> 5-phosphoribosyl-5-carboxyaminoimidazole + ADP + H+ + Phosphate  (cytosol)
   Genes: k141_30_384 or k141_30_385

10. Phosphoribosylaminoimidazole carboxylase (mutase rxn), EC 5.4.99.18
   5-amino-1-(5-phospho-D-ribosyl)imidazole-4-carboxylate <-> 5-phosphoribosyl-5-carboxyaminoimidazole  (cytosol)
   Genes: k141_30_385

11. Fumarate dependent DHORD, EC 1.3.98.1
   (S)-Dihydroorotate + Fumarate -> Orotate + Succinate  (cytosol)
   Genes: k141_2_38

12. Orotate phosphoribosyltransferase, EC 2.4.2.10
   Orotidine 5'-phosphate + Diphosphate <-> Orotate + 5-Phospho-alpha-D-ribose 1-diphosphate  (cytosol)
   Genes: k141_30_48

13. Glutamine phosphoribosyldiphosphate amidotransferase, EC 2.4.2.14
   L-Glutamine + H2O + 5-Phospho-alpha-D-ribose 1-diphosphate -> L-Glutamate + Diphosphate + 5-Phospho-beta-D-ribosylamine  (cytosol)
   Genes: k141_30_379

14. Phosphoribosylglycinamide synthase, EC 6.3.4.13
   ATP + Glycine + 5-Phospho-beta-D-ribosylamine <-> ADP + N1-(5-Phospho-D-ribosyl)glycinamide + H+ + Phosphate  (cytosol)
   Genes: k141_30_380 or k141_30_381

15. GAR transformylase-T, EC 2.1.2.-
   ATP + Formate + N1-(5-Phospho-D-ribosyl)glycinamide -> ADP + N2-Formyl-N1-(5-phospho-D-ribosyl)glycinamide + H+ + Phosphate  (cytosol)
   Genes: k141_30_374

16. Aspartate carbamoyltransferase, EC 2.1.3.2
   L-Aspartate + Carbamoyl phosphate -> N-Carbamoyl-L-aspartate + H+ + Phosphate  (cytosol)
   Genes: k141_30_363 or k141_30_54

17. Dihydroorotase, EC 3.5.2.3
   (S)-Dihydroorotate + H2O <-> N-Carbamoyl-L-aspartate + H+  (cytosol)
   Genes: k141_30_52 or k141_30_54

18. CTP synthase (glutamine), EC 6.3.4.2
   ATP + L-Glutamine + H2O + UTP -> ADP + CTP + L-Glutamate + 2 H+ + Phosphate  (cytosol)
   Genes: k141_30_107

19. Dihydoorotic acid dehydrogenase (quinone8)
   (S)-Dihydroorotate + Ubiquinone-8 -> Orotate + Ubiquinol-8  (cytosol)
   Genes: k141_2_38 or k141_30_49

20. Dihydroorotic acid (menaquinone-8)
   (S)-Dihydroorotate + Menaquinone 8 -> Menaquinol 8 + Orotate  (cytosol)
   Genes: k141_2_38 or k141_30_49 or (k141_30_49 and k141_30_50)

21. Dihydoorotic acid dehydrogenase  irreversible, EC 1.3.99.11
   (S)-Dihydroorotate + O2 -> Hydrogen peroxide + Orotate  (cytosol)
   Genes: k141_30_49

22. IMP dehydrogenase, EC 1.1.1.205
   H2O + IMP + Nicotinamide adenine dinucleotide -> H+ + Nicotinamide adenine dinucleotide - reduced + Xanthosine 5'-phosphate  (cytosol)
   Genes: k141_30_35 or k141_30_465 or (k141_30_35 and k141_30_465)

23. GMP synthase, EC 6.3.5.2
   ATP + Ammonium + Xanthosine 5'-phosphate -> AMP + GMP + 2 H+ + Diphosphate  (cytosol)
   Genes: k141_0_224 or k141_30_131

24. Guanylate kinase  GMPdATP, EC 2.7.4.8
   DATP + GMP <-> DADP + GDP  (cytosol)
   Genes: k141_30_361

25. GMP synthase, EC 6.3.5.2
   ATP + L-Glutamine + H2O + Xanthosine 5'-phosphate -> AMP + L-Glutamate + GMP + 2 H+ + Diphosphate  (cytosol)
   Genes: k141_0_224 or k141_30_131

26. Orotidine-5'-phosphate decarboxylase, EC 4.1.1.23
   H+ + Orotidine 5'-phosphate -> CO2 + UMP  (cytosol)
   Genes: k141_30_362 or k141_30_48 or k141_30_51

27. Phosphoribosylaminoimidazolesuccinocarboxamide synthase, EC 6.3.2.6
   5-amino-1-(5-phospho-D-ribosyl)imidazole-4-carboxylate + L-Aspartate + ATP -> (S)-2-[5-Amino-1-(5-phospho-D-ribosyl)imidazole-4-carboxamido]succinate + ADP + H+ + Phosphate  (cytosol)
   Genes: k141_30_375

28. YUMP synthetase
   Alpha-D-Ribose 5-phosphate + Uracil <-> H2O + Pseudouridine 5 phosphate  (cytosol)
   Genes: k141_19_79 or k141_30_429 or k141_8_58 or (k141_19_79 and k141_23_173)